Cardiolipin Biosynthesis CL(10:0/11:0/a-13:0/a-15:0) (SMP0176159, PW177851)

Organism: Homo sapiens
Category: Metabolic

Description
Cardiolipin (CL) is an important component of the inner mitochondrial membrane where it constitutes about 20% of the total lipid composition. It is essential for the optimal function of numerous enzymes that are involved in mitochondrial energy metabolism (Wikipedia). Cardiolipin biosynthesis occurs mainly in the mitochondria, but there also exists an alternative synthesis route for CDP-diacylglycerol that takes place in the endoplasmic reticulum. This second route may supplement this pathway. All membrane-localized enzymes are coloured dark green in the image. First, dihydroxyacetone phosphate (or glycerone phosphate) from glycolysis is used by the cytosolic enzyme glycerol-3-phosphate dehydrogenase [NAD(+)] to synthesize sn-glycerol 3-phosphate. Second, the mitochondrial outer membrane enzyme glycerol-3-phosphate acyltransferase esterifies an acyl-group to the sn-1 position of sn-glycerol 3-phosphate to form 1-acyl-sn-glycerol 3-phosphate (lysophosphatidic acid or LPA). Third, the enzyme 1-acyl-sn-glycerol-3-phosphate acyltransferase converts LPA into phosphatidic acid (PA or 1,2-diacyl-sn-glycerol 3-phosphate) by esterifying an acyl-group to the sn-2 position of the glycerol backbone. PA is then transferred to the inner mitochondrial membrane to continue cardiolipin synthesis. Fourth, magnesium-dependent phosphatidate cytidylyltransferase catalyzes the conversion of PA into CDP-diacylglycerol. Fifth, CDP-diacylglycerol--glycerol-3-phosphate 3-phosphatidyltransferase synthesizes phosphatidylglycerophosphate (PGP). Sixth, phosphatidylglycerophosphatase and protein-tyrosine phosphatase dephosphorylates PGP to form phosphatidylglycerol (PG). Last, cardiolipin synthase catalyzes the synthesis of cardiolipin by transferring a phosphatidyl group from a second CDP-diacylglycerol to PG. It requires a divalent metal cation cofactor.

Reactions among these elements
1. Dihydroxyacetone phosphate + NADH => Glycerol 3-phosphate + NAD; enzyme: Glycerol-3-phosphate dehydrogenase [NAD(+)], cytoplasmic (GPD1)
2. Decanoyl-CoA + Glycerol 3-phosphate => Coenzyme A + LysoPA(10:0/0:0); enzyme: Glycerol-3-phosphate acyltransferase (GPAM), glycerol-3-phosphate acyltransferase

Proteins
Glycerol-3-phosphate dehydrogenase [NAD(+)], cytoplasmic (GPD1, P21695); 1-Acyl-sn-glycerol-3-phosphate acyltransferase epsilon (AGPAT5, Q9NUQ2); Phosphatidate cytidylyltransferase 2 (CDS2, O95674); CDP-diacylglycerol--glycerol-3-phosphate 3-phosphatidyltransferase, mitochondrial (PGS1, Q32NB8); Phosphatidylglycerophosphatase and protein-tyrosine phosphatase 1 (PTPMT1, Q8WUK0); Cardiolipin synthase (CRLS1, Q9UJA2); Glycerol-3-phosphate acyltransferase

Genes in the diagram
GPAM

Metabolites
CDP-DG(a-13:0/a-15:0); Coenzyme A; Cytidine monophosphate; Cytidine triphosphate; Decanoyl-CoA; Dihydroxyacetone phosphate; Glycerol 3-phosphate; Hydrogen Ion; LysoPA(10:0/0:0); NAD; NADH; PG(16:0/16:0); Phosphate; Pyrophosphate; Undecanoyl-CoA; Water

References
PMID 16678169, PMID 21173190, PMID 22409430, PMID 16460752, PMID 24549054, PMID 7772607, PMID 14702039, PMID 17974005